Vitamins and Cofactor Biosynthesis in an organism or community that the file does not name
Subsystem of P3_A9 (Mvgnu/glyclact), a genome-scale metabolic model of an organism or community that the file does not name. It holds 3 reactions and 2 genes.
The model file names no subsystems; reactions are grouped by the subsystem or pathway that their identifiers have in BiGG, VMH, KEGG or MetaCyc, so a group may be only a fragment of its pathway.

1. Adenosylcobinamide-phosphate synthase, EC 6.3.1.10
   Adenosyl-cobyric acid + 1-Aminopropan-2-ol + ATP => Adenosyl cobinamide + ADP + H+ + Phosphate  (cytosol)
   Genes: IEIDKBMP_01729
   KEGG R07302; MetaNetX MNXR95438

2. Adenosylcobinamide-phosphate synthase, EC 6.3.1.10
   Adenosyl-cobyric acid + D-1-Aminopropan-2-ol O-phosphate + ATP => Adenosyl cobinamide phosphate + ADP + H+ + Phosphate  (cytosol)
   Genes: IEIDKBMP_01729
   Rhea 21896, 21897; KEGG R06529; MetaNetX MNXR95439

3. Phosphopantothenate-cysteine ligase, EC 6.3.2.5
   D-4'-Phosphopantothenate + CTP + L-Cysteine => N-((R)-4-Phosphopantothenoyl)-L-cysteine + CDP + H+ + Phosphate  (cytosol)
   Genes: IEIDKBMP_03813
   MetaNetX MNXR103118

Genes: IEIDKBMP_01729, IEIDKBMP_03813